AAA028A23 (joshamilton/Hamilton_acI_2017): Glycine, serine and threonine metabolism
Organism: an organism or community that the file does not name
16 reactions and 18 genes.
The model file names no subsystems; reactions are grouped by the subsystem or pathway that their identifiers have in BiGG, VMH, KEGG or MetaCyc, so a group may be only a fragment of its pathway.

1. Sarcosine:oxygen oxidoreductase (demethylating) (rxn00433_c), EC 1.5.3.1
   Sarcosine => Glycine + Formaldehyde  (cytosol)
   Genes: unknown gene and AAA028A23_CDS_1123

2. L-Threonine acetaldehyde-lyase (rxn00541_c), EC 4.1.2.5
   L-Threonine <=> Glycine + Acetaldehyde  (cytosol)
   Genes: AAA028A23_CDS_1416

3. glycine:lipoylprotein oxidoreductase (decarboxylating and (rxn06377_c), EC 1.4.4.2
   Glycine + Lipoylprotein => S-Aminomethyldihydrolipoylprotein  (cytosol)
   Genes: AAA028A23_CDS_910

4. S-aminomethyldihydrolipoylprotein:(6S)-tetrahydrofolate (rxn06600_c), EC 2.1.2.10
   S-Aminomethyldihydrolipoylprotein => Dihydrolipolprotein  (cytosol)
   Genes: AAA028A23_CDS_915 and AAA028A23_CDS_1151

5. dihydrolipoylprotein:NAD+ oxidoreductase (rxn06493_c), EC 1.8.1.4
   Dihydrolipolprotein <=> Lipoylprotein  (cytosol)
   Genes: (AAA028A23_CDS_915 and unknown genes or (AAA028A23_CDS_915 and AAA028A23_CDS_910)

6. 5,10-Methylenetetrahydrofolate:glycine hydroxymethyltransferase (rxn00692_c), EC 2.1.2.1
   Glycine <=> L-Serine  (cytosol)
   Genes: AAA028A23_CDS_1194

7. L-Serine hydro-lyase (adding indoleglycerol-phosphate) (rxn01964_c), EC 4.2.1.20
   L-Serine + Indoleglycerol phosphate => L-Tryptophan + Glyceraldehyde3-phosphate  (cytosol)
   Genes: AAA028A23_CDS_1374 and AAA028A23_CDS_1373

8. L-Homoserine:NADP+ oxidoreductase (rxn01302_c), EC 1.1.1.3
   L-Homoserine <=> L-Aspartate4-semialdehyde  (cytosol)
   Genes: AAA028A23_CDS_1202

9. L-Homoserine:NAD+ oxidoreductase (rxn01301_c), EC 1.1.1.3
   L-Homoserine <=> L-Aspartate4-semialdehyde  (cytosol)
   Genes: AAA028A23_CDS_1202

10. 3-Phospho-D-glycerate:NAD+ 2-oxidoreductase (rxn01101_c), EC 1.1.1.95
   3-Phosphoglycerate <=> 3-Phosphonooxypyruvate  (cytosol)
   Genes: AAA028A23_CDS_711 or AAA028A23_CDS_1561

11. 3-Phosphoserine:2-oxoglutarate aminotransferase (rxn02914_c), EC 2.6.1.52
   phosphoserine <=> 3-Phosphonooxypyruvate  (cytosol)
   Genes: AAA028A23_CDS_1312

12. ATP:L-homoserine O-phosphotransferase (rxn01300_c), EC 2.7.1.39
   L-Homoserine <=> O-Phospho-L-homoserine  (cytosol)
   Genes: AAA028A23_CDS_1200

13. O-Phospho-L-homoserine phospho-lyase (adding water) (rxn01069_c), EC 4.2.3.1, 4.2.99.2
   O-Phospho-L-homoserine => L-Threonine  (cytosol)
   Genes: AAA028A23_CDS_1201

14. ATP:L-aspartate 4-phosphotransferase (rxn00337_c), EC 2.7.2.4
   L-Aspartate <=> 4-Phospho-L-aspartate  (cytosol)
   Genes: AAA028A23_CDS_1515

15. L-Aspartate-4-semialdehyde:NADP+ oxidoreductase (phosphorylating) (rxn01643_c), EC 1.2.1.11
   4-Phospho-L-aspartate => L-Aspartate4-semialdehyde  (cytosol)
   Genes: AAA028A23_CDS_1514

16. L-O-Phosphoserine phosphohydrolase (rxn00420_c), EC 3.1.3.3
   phosphoserine => L-Serine  (cytosol)
   Genes: AAA028A23_CDS_881 or AAA028A23_CDS_1578

Genes: AAA028A23_CDS_1416, AAA028A23_CDS_1123, AAA028A23_CDS_1202, AAA028A23_CDS_711, AAA028A23_CDS_1561, AAA028A23_CDS_910, AAA028A23_CDS_1201, AAA028A23_CDS_1374, AAA028A23_CDS_1373, AAA028A23_CDS_1312, AAA028A23_CDS_1200, AAA028A23_CDS_1194, AAA028A23_CDS_1515, AAA028A23_CDS_915, AAA028A23_CDS_1151, AAA028A23_CDS_1514, AAA028A23_CDS_881, AAA028A23_CDS_1578